A KEGG organism pathway
Organism: Methanocaldococcus vulcanius (Prokaryotes > Archaea > Methanobacteriota > Methanocaldococcus) (part 3 of 4)
Genes are placed on KEGG's reference pathway by orthology. The organism may not use every step.

## Reaction sequence 36
9. L-Histidinol <=> L-Histidinal. L-Histidinol + NAD+ <=> L-Histidinal + NADH + H+ (R03012, EC 1.1.1.23). Catalysed by histidinol dehydrogenase: Metvu_1444.
10. L-Histidinal <=> L-Histidine. L-Histidinal + H2O + NAD+ <=> L-Histidine + NADH + H+ (R01163, EC 1.1.1.23). Catalysed by histidinol dehydrogenase: Metvu_1444.

## Reaction sequence 37 (genes listed for only part of it)
1. L-Aspartate <=> 4-Phospho-L-aspartate. Reaction R00480 (Metvu_0010), as in step 1 of reaction sequence 6.
2. 4-Phospho-L-aspartate <=> L-Aspartate 4-semialdehyde. Reaction R02291 (Metvu_0983), as in step 2 of reaction sequence 6.
3. L-Aspartate 4-semialdehyde <=> (2S,4S)-4-Hydroxy-2,3,4,5-tetrahydrodipicolinate. Reaction R10147 (Metvu_1570), as in step 3 of reaction sequence 6.
4. (2S,4S)-4-Hydroxy-2,3,4,5-tetrahydrodipicolinate <=> 2,3,4,5-Tetrahydrodipicolinate. Reaction R04198 (Metvu_1406), as in step 4 of reaction sequence 6. Alternatively: Reaction R04199 (Metvu_1406), as in step 4 of reaction sequence 6.
5. 2,3,4,5-Tetrahydrodipicolinate <=> N-Succinyl-2-L-amino-6-oxoheptanedioate. Reaction R04365. No gene is listed for this step.
6. N-Succinyl-2-L-amino-6-oxoheptanedioate <=> N-Succinyl-LL-2,6-diaminoheptanedioate. N-Succinyl-LL-2,6-diaminoheptanedioate + 2-Oxoglutarate <=> N-Succinyl-2-L-amino-6-oxoheptanedioate + L-Glutamate (R04475, EC 2.6.1.17). Catalysed by acetylornithine/N-succinyldiaminopimelate aminotransferase: Metvu_0635.
7. N-Succinyl-LL-2,6-diaminoheptanedioate <=> LL-2,6-Diaminoheptanedioate. N-Succinyl-LL-2,6-diaminoheptanedioate + H2O <=> Succinate + LL-2,6-Diaminoheptanedioate (R02734, EC 3.5.1.18). Catalysed by succinyl-diaminopimelate desuccinylase: Metvu_1727.
8. LL-2,6-Diaminoheptanedioate <=> meso-2,6-Diaminoheptanedioate. Reaction R02735 (Metvu_0929), as in step 6 of reaction sequence 6.
9. meso-2,6-Diaminoheptanedioate <=> L-Lysine. Reaction R00451 (Metvu_1351), as in step 7 of reaction sequence 6.

## Reaction sequence 38 (genes listed for only part of it)
1. Uroporphyrinogen III <=> Precorrin 2. Reaction R03194 (Metvu_1448), as in step 1 of reaction sequence 2.
2. Precorrin 2 <=> Precorrin 3A. S-Adenosyl-L-methionine + Precorrin 2 <=> S-Adenosyl-L-homocysteine + Precorrin 3A + H+ (R03948, EC 2.1.1.130). Catalysed by precorrin-2/cobalt-factor-2 C20-methyltransferase: Metvu_0041.
3. Precorrin 3A <=> Precorrin 3B. Reaction R05217. No gene is listed for this step.
4. Precorrin 3B <=> Precorrin 4. S-Adenosyl-L-methionine + Precorrin 3B <=> S-Adenosyl-L-homocysteine + Precorrin 4 (R05180, EC 2.1.1.131). Catalysed by precorrin-3B C17-methyltransferase / cobalt-factor III methyltransferase: Metvu_0082.
5. Precorrin 4 <=> Precorrin 5. S-Adenosyl-L-methionine + Precorrin 4 <=> S-Adenosyl-L-homocysteine + Precorrin 5 (R05181, EC 2.1.1.133). Catalysed by precorrin-4/cobalt-precorrin-4 C11-methyltransferase: Metvu_1256.
6. Precorrin 5 <=> Precorrin 6X. Reaction R05219. No gene is listed for this step.
7. Precorrin 6X <=> Precorrin 6Y. Precorrin 6Y + NADP+ <=> Precorrin 6X + NADPH + H+ (R05150, EC 1.3.1.54). Catalysed by precorrin-6A/cobalt-precorrin-6A reductase: Metvu_0734.
8. Precorrin 6Y <=> Precorrin 8X. Reaction R05149. No gene is listed for this step.
9. Precorrin 8X <=> Hydrogenobyrinate (R05177, EC 5.4.99.61). Catalysed by precorrin-8X/cobalt-precorrin-8 methylmutase: Metvu_1748.
10. Hydrogenobyrinate <=> Hydrogenobyrinate a,c diamide. Hydrogenobyrinate + 2 L-Glutamine + 2 ATP + 2 H2O <=> Hydrogenobyrinate a,c diamide + 2 Orthophosphate + 2 L-Glutamate + 2 ADP (R05224, EC 6.3.5.9). Catalysed by cobyrinic acid a,c-diamide synthase: Metvu_0761.
11. Hydrogenobyrinate a,c diamide <=> Cob(II)yrinate a,c diamide. Hydrogenobyrinate a,c diamide + Cobalt ion + ATP + H2O <=> Cob(II)yrinate a,c diamide + Orthophosphate + ADP + H+ (R05227, EC 6.6.1.2). Catalysed by cobaltochelatase CobN: Metvu_0108, Metvu_1265.

## Reaction sequence 39 (genes listed for only part of it)
1. L-Glutamyl-tRNA(Glu) <=> (S)-4-Amino-5-oxopentanoate. L-Glutamyl-tRNA(Glu) + NADPH + H+ <=> (S)-4-Amino-5-oxopentanoate + tRNA(Glu) + NADP+ (R04109, EC 1.2.1.70). Catalysed by glutamyl-tRNA reductase: Metvu_1458.
2. (S)-4-Amino-5-oxopentanoate <=> 5-Aminolevulinate. 5-Aminolevulinate <=> (S)-4-Amino-5-oxopentanoate (R02272, EC 5.4.3.8). Catalysed by glutamate-1-semialdehyde 2,1-aminomutase: Metvu_0867.
3. 5-Aminolevulinate <=> Porphobilinogen. 2 5-Aminolevulinate <=> Porphobilinogen + 2 H2O (R00036, EC 4.2.1.24). Catalysed by porphobilinogen synthase: Metvu_0542.
4. Porphobilinogen <=> Hydroxymethylbilane. 4 Porphobilinogen + H2O <=> Hydroxymethylbilane + 4 Ammonia (R00084, EC 2.5.1.61). Catalysed by hydroxymethylbilane synthase: Metvu_0749.
5. Hydroxymethylbilane <=> Uroporphyrinogen III. Hydroxymethylbilane <=> Uroporphyrinogen III + H2O (R03165, EC 4.2.1.75). Catalysed by uroporphyrinogen-III synthase: Metvu_0380.
6. Uroporphyrinogen III <=> Precorrin 2. Reaction R03194 (Metvu_1448), as in step 1 of reaction sequence 2.
7. Precorrin 2 <=> Sirohydrochlorin. Reaction R03947 (Metvu_0492), as in step 2 of reaction sequence 2.
8. Sirohydrochlorin <=> Siroheme. Reaction R02864. No gene is listed for this step.

## Reaction sequence 40
1. L-Aspartate <=> Iminoaspartate. L-Aspartate + NAD+ <=> Iminoaspartate + NADH + H+ (R07410, EC 1.4.1.21). Catalysed by aspartate dehydrogenase: Metvu_0079. Alternatively: L-Aspartate + NADP+ <=> Iminoaspartate + NADPH + H+ (R07407, EC 1.4.1.21). Catalysed by aspartate dehydrogenase: Metvu_0079.
2. Iminoaspartate <=> Quinolinate. Quinolinate + 2 H2O + Orthophosphate <=> Iminoaspartate + Glycerone phosphate (R04292, EC 2.5.1.72). Catalysed by quinolinate synthase: Metvu_0828.
3. Quinolinate <=> Nicotinate D-ribonucleotide. Nicotinate D-ribonucleotide + Diphosphate + CO2 <=> Quinolinate + 5-Phospho-alpha-D-ribose 1-diphosphate (R03348, EC 2.4.2.19). Catalysed by nicotinate-nucleotide pyrophosphorylase (carboxylating): Metvu_0530.
4. Nicotinate D-ribonucleotide <=> Deamino-NAD+. ATP + Nicotinate D-ribonucleotide <=> Diphosphate + Deamino-NAD+ (R03005, EC 2.7.7.1). Catalysed by nicotinamide-nucleotide adenylyltransferase: Metvu_1233.
5. Deamino-NAD+ <=> NAD+. ATP + Deamino-NAD+ + Ammonia <=> AMP + Diphosphate + NAD+ (R00189, EC 6.3.1.5). Catalysed by NAD+ synthase: Metvu_1076.

## Reaction sequence 41 (genes listed for only part of it)
1. 3-Methyl-2-oxobutanoic acid <=> 2-Dehydropantoate. Reaction R01226. No gene is listed for this step.
2. 2-Dehydropantoate <=> (R)-Pantoate. Reaction R02472. No gene is listed for this step.
3. (R)-Pantoate <=> (R)-4-Phosphopantoate. ATP + (R)-Pantoate <=> ADP + (R)-4-Phosphopantoate (R09378, EC 2.7.1.169). Catalysed by pantoate kinase: Metvu_0363.
4. (R)-4-Phosphopantoate <=> D-4'-Phosphopantothenate. ATP + (R)-4-Phosphopantoate + beta-Alanine <=> AMP + Diphosphate + D-4'-Phosphopantothenate (R09379, EC 6.3.2.36). Catalysed by 4-phosphopantoate---beta-alanine ligase: Metvu_1598.
5. D-4'-Phosphopantothenate <=> (R)-4'-Phosphopantothenoyl-L-cysteine. CTP + D-4'-Phosphopantothenate + L-Cysteine <=> CMP + Diphosphate + (R)-4'-Phosphopantothenoyl-L-cysteine (R04231, EC 6.3.2.5). Catalysed by phosphopantothenoylcysteine decarboxylase / phosphopantothenate---cysteine ligase: Metvu_0116.
6. (R)-4'-Phosphopantothenoyl-L-cysteine <=> Pantetheine 4'-phosphate. (R)-4'-Phosphopantothenoyl-L-cysteine <=> Pantetheine 4'-phosphate + CO2 (R03269, EC 4.1.1.36). Catalysed by phosphopantothenoylcysteine decarboxylase / phosphopantothenate---cysteine ligase: Metvu_0116.
7. Pantetheine 4'-phosphate <=> Dephospho-CoA. ATP + Pantetheine 4'-phosphate <=> Diphosphate + Dephospho-CoA (R03035, EC 2.7.7.3). Catalysed by pantetheine-phosphate adenylyltransferase: Metvu_0189.
8. Dephospho-CoA <=> CoA. GTP + Dephospho-CoA <=> GDP + CoA (R12608, EC 2.7.1.237). Catalysed by GTP-dependent dephospho-CoA kinase: Metvu_1473.

## Reaction sequence 42 (genes listed for only part of it)
1. Phosphoenolpyruvate + D-Erythrose 4-phosphate <=> 2-Dehydro-3-deoxy-D-arabino-heptonate 7-phosphate. Reaction R01826. No gene is listed for this step.
2. 2-Dehydro-3-deoxy-D-arabino-heptonate 7-phosphate <=> 3-Dehydroquinate. Reaction R03083. No gene is listed for this step.
3. 3-Dehydroquinate <=> 3-Dehydroshikimate. 3-Dehydroquinate <=> 3-Dehydroshikimate + H2O (R03084, EC 4.2.1.10). Catalysed by 3-dehydroquinate dehydratase I: Metvu_1357.
4. 3-Dehydroshikimate <=> Shikimate. Shikimate + NADP+ <=> 3-Dehydroshikimate + NADPH + H+ (R02413, EC 1.1.1.25). Catalysed by shikimate dehydrogenase: Metvu_0191.
5. Shikimate <=> Shikimate 3-phosphate. ATP + Shikimate <=> ADP + Shikimate 3-phosphate (R02412, EC 2.7.1.71). Catalysed by shikimate kinase: Metvu_1016.
6. Shikimate 3-phosphate <=> 5-O-(1-Carboxyvinyl)-3-phosphoshikimate. Phosphoenolpyruvate + Shikimate 3-phosphate <=> Orthophosphate + 5-O-(1-Carboxyvinyl)-3-phosphoshikimate (R03460, EC 2.5.1.19). Catalysed by 3-phosphoshikimate 1-carboxyvinyltransferase: Metvu_1575.
7. 5-O-(1-Carboxyvinyl)-3-phosphoshikimate <=> Chorismate. 5-O-(1-Carboxyvinyl)-3-phosphoshikimate <=> Chorismate + Orthophosphate (R01714, EC 4.2.3.5). Catalysed by chorismate synthase: Metvu_0429.

## Reaction sequence 43 (genes listed for only part of it)
1. UDP <=> dUDP. Reaction R02018. No gene is listed for this step.
2. dUDP <=> dUTP. ATP + dUDP <=> ADP + dUTP (R02331, EC 2.7.4.6). Catalysed by nucleoside-diphosphate kinase: Metvu_0684.
3. dUTP <=> dUMP. dUTP + H2O <=> dUMP + Diphosphate (R02100, EC 3.6.1.23). Catalysed by dUTP diphosphatase: Metvu_1270.
4. dUMP <=> dTMP. dUMP + 5,10-Methylenetetrahydrofolate <=> Dihydrofolate + dTMP (R02101, EC 2.1.1.45). Catalysed by thymidylate synthase: Metvu_1402.
5. dTMP <=> dTDP. ATP + dTMP <=> ADP + dTDP (R02094, EC 2.7.4.9). Catalysed by dTMP kinase: Metvu_1013.
6. dTDP <=> dTTP. ATP + dTDP <=> ADP + dTTP (R02093, EC 2.7.4.6). Catalysed by nucleoside-diphosphate kinase: Metvu_0684.

## Reaction sequence 44 (genes listed for only part of it)
1. GTP <=> 2,5-Diamino-6-(5-phospho-D-ribosylamino)pyrimidin-4(3H)-one. Reaction R00425. No gene is listed for this step.
2. 2,5-Diamino-6-(5-phospho-D-ribosylamino)pyrimidin-4(3H)-one => 2,5-Diamino-6-(5-phospho-D-ribitylamino)pyrimidin-4(3H)-one. 2,5-Diamino-6-(5-phospho-D-ribosylamino)pyrimidin-4(3H)-one + NADH + H+ <=> 2,5-Diamino-6-(5-phospho-D-ribitylamino)pyrimidin-4(3H)-one + NAD+ (R09375, EC 1.1.1.302). Catalysed by 2,5-diamino-6-(ribosylamino)-4(3H)-pyrimidinone 5'-phosphate reductase: Metvu_1215. Alternatively: 2,5-Diamino-6-(5-phospho-D-ribosylamino)pyrimidin-4(3H)-one + NADPH + H+ <=> 2,5-Diamino-6-(5-phospho-D-ribitylamino)pyrimidin-4(3H)-one + NADP+ (R09376, EC 1.1.1.302). Catalysed by 2,5-diamino-6-(ribosylamino)-4(3H)-pyrimidinone 5'-phosphate reductase: Metvu_1215.
3. 2,5-Diamino-6-(5-phospho-D-ribitylamino)pyrimidin-4(3H)-one <=> 5-Amino-6-(5'-phospho-D-ribitylamino)uracil. Reaction R09377. No gene is listed for this step.
4. 5-Amino-6-(5'-phospho-D-ribitylamino)uracil <=> 5-Amino-6-(1-D-ribitylamino)uracil. Reaction R07280. No gene is listed for this step.
5. New starting compound: D-Ribulose 5-phosphate <=> L-3,4-Dihydroxybutan-2-one 4-phosphate. D-Ribulose 5-phosphate <=> L-3,4-Dihydroxybutan-2-one 4-phosphate + Formate (R07281, EC 4.1.99.12). Catalysed by 3,4-dihydroxy 2-butanone 4-phosphate synthase: Metvu_0493.
6. 5-Amino-6-(1-D-ribitylamino)uracil + L-3,4-Dihydroxybutan-2-one 4-phosphate <=> 6,7-Dimethyl-8-(D-ribityl)lumazine. 5-Amino-6-(1-D-ribitylamino)uracil + L-3,4-Dihydroxybutan-2-one 4-phosphate <=> 6,7-Dimethyl-8-(D-ribityl)lumazine + 2 H2O + Orthophosphate (R04457, EC 2.5.1.78). Catalysed by 6,7-dimethyl-8-ribityllumazine synthase: Metvu_1230.
7. 6,7-Dimethyl-8-(D-ribityl)lumazine <=> Riboflavin. 2 6,7-Dimethyl-8-(D-ribityl)lumazine <=> Riboflavin + 5-Amino-6-(1-D-ribitylamino)uracil (R00066, EC 2.5.1.9). Catalysed by riboflavin synthase: Metvu_1516.
8. Riboflavin <=> FMN. Reaction R00549. No gene is listed for this step.
9. FMN <=> FAD. ATP + FMN <=> Diphosphate + FAD (R00161, EC 2.7.7.2). Catalysed by FAD synthetase: Metvu_0383.

## Reaction sequence 45 (genes listed for only part of it)
1. IMP <=> Xanthosine 5'-phosphate. IMP + NAD+ + H2O <=> Xanthosine 5'-phosphate + NADH + H+ (R01130, EC 1.1.1.205). Catalysed by IMP dehydrogenase: Metvu_1243.
2. Xanthosine 5'-phosphate <=> GMP. ATP + Xanthosine 5'-phosphate + Ammonia <=> AMP + Diphosphate + GMP (R01230, EC 6.3.5.2). Catalysed by GMP synthase (glutamine-hydrolysing): Metvu_0254, Metvu_1376. Alternatively: ATP + Xanthosine 5'-phosphate + L-Glutamine + H2O <=> AMP + Diphosphate + GMP + L-Glutamate (R01231, EC 6.3.5.2). Catalysed by GMP synthase (glutamine-hydrolysing): Metvu_0254, Metvu_1376.
3. GMP <=> GDP. Reaction R00332. No gene is listed for this step.
4. GDP <=> GTP. ATP + GDP <=> ADP + GTP (R00330, EC 2.7.4.6). Catalysed by nucleoside-diphosphate kinase: Metvu_0684.

## Reaction sequence 46 (genes listed for only part of it)
1. ADP <=> dADP. Reaction R02017. No gene is listed for this step.
2. dADP <=> dATP. ATP + dADP <=> ADP + dATP (R01137, EC 2.7.4.6). Catalysed by nucleoside-diphosphate kinase: Metvu_0684.
3. New starting compound: GDP <=> dGDP. Reaction R02019. No gene is listed for this step.
4. dGDP <=> dGTP. ATP + dGDP <=> ADP + dGTP (R01857, EC 2.7.4.6). Catalysed by nucleoside-diphosphate kinase: Metvu_0684.
5. New starting compound: CDP <=> dCDP. Reaction R02024. No gene is listed for this step.
6. dCDP <=> dCTP. ATP + dCDP <=> ADP + dCTP (R02326, EC 2.7.4.6). Catalysed by nucleoside-diphosphate kinase: Metvu_0684.
7. New starting compound: UDP <=> dUDP. Reaction R02018. No gene is listed for this step.
8. dUDP <=> dUTP. Reaction R02331 (Metvu_0684), as in step 2 of reaction sequence 43.

## Reaction sequence 47 (genes listed for only part of it)
1. Sedoheptulose 7-phosphate <=> D-glycero-beta-D-manno-Heptose 7-phosphate (R05645, EC 5.3.1.28). Catalysed by D-sedoheptulose 7-phosphate isomerase: Metvu_0054.
2. D-glycero-beta-D-manno-Heptose 7-phosphate <=> D-glycero-beta-D-manno-Heptose 1,7-bisphosphate. Reaction R05646. No gene is listed for this step.
3. D-glycero-beta-D-manno-Heptose 1,7-bisphosphate <=> D-glycero-beta-D-manno-Heptose 1-phosphate. D-glycero-beta-D-manno-Heptose 1,7-bisphosphate + H2O <=> D-glycero-beta-D-manno-Heptose 1-phosphate + Orthophosphate (R05647, EC 3.1.3.82). Catalysed by D-glycero-D-manno-heptose 1,7-bisphosphate phosphatase: Metvu_0058.
4. D-glycero-beta-D-manno-Heptose 1-phosphate <=> ADP-D-glycero-beta-D-manno-heptose. ATP + D-glycero-beta-D-manno-Heptose 1-phosphate <=> Diphosphate + ADP-D-glycero-beta-D-manno-heptose (R05644, EC 2.7.7.70). Catalysed by D-glycero-beta-D-manno-heptose 1-phosphate adenylyltransferase: Metvu_0055.
5. ADP-D-glycero-beta-D-manno-heptose <=> ADP-L-glycero-beta-D-manno-heptose (R05176, EC 5.1.3.20). Catalysed by ADP-L-glycero-D-manno-heptose 6-epimerase: Metvu_0072.

## Reaction sequence 48
1. Chorismate <=> Prephenate (R01715, EC 5.4.99.5). Catalysed by chorismate mutase: Metvu_1568.
2. Prephenate <=> Phenylpyruvate. Prephenate <=> Phenylpyruvate + H2O + CO2 (R01373, EC 4.2.1.51). Catalysed by prephenate dehydratase: Metvu_1311.
3. Phenylpyruvate <=> L-Phenylalanine. L-Phenylalanine + 2-Oxoglutarate <=> Phenylpyruvate + L-Glutamate (R00694, EC 2.6.1.1, 2.6.1.9). Catalysed by aspartate aminotransferase: Metvu_0670; histidinol-phosphate aminotransferase: Metvu_0964.

## Reaction sequence 49
1. Chorismate <=> Prephenate. Reaction R01715 (Metvu_1568), as in step 1 of reaction sequence 48.
2. Prephenate <=> 3-(4-Hydroxyphenyl)pyruvate. Prephenate + NAD+ <=> 3-(4-Hydroxyphenyl)pyruvate + CO2 + NADH + H+ (R01728, EC 1.3.1.12). Catalysed by prephenate dehydrogenase: Metvu_1180.
3. 3-(4-Hydroxyphenyl)pyruvate <=> L-Tyrosine. L-Tyrosine + 2-Oxoglutarate <=> 3-(4-Hydroxyphenyl)pyruvate + L-Glutamate (R00734, EC 2.6.1.1, 2.6.1.9). Catalysed by aspartate aminotransferase: Metvu_0670; histidinol-phosphate aminotransferase: Metvu_0964.

## Reaction sequence 50 (genes listed for only part of it)
1. Sulfate <=> Adenylyl sulfate. ATP + Sulfate <=> Diphosphate + Adenylyl sulfate (R00529, EC 2.7.7.4). Catalysed by sulfate adenylyltransferase: Metvu_0062.
2. Adenylyl sulfate <=> 3'-Phosphoadenylyl sulfate. ATP + Adenylyl sulfate <=> ADP + 3'-Phosphoadenylyl sulfate (R00509, EC 2.7.1.25). Catalysed by adenylylsulfate kinase: Metvu_0064.
3. 3'-Phosphoadenylyl sulfate <=> Sulfite. Thioredoxin + 3'-Phosphoadenylyl sulfate <=> Thioredoxin disulfide + Sulfite + Adenosine 3',5'-bisphosphate (R02021, EC 1.8.4.8). Catalysed by phosphoadenosine phosphosulfate reductase: Metvu_0050.
4. Sulfite <=> Hydrogen sulfide. Reaction R00858 or R00859. No gene is listed for this step.

## Reaction sequence 51 (genes listed for only part of it)
1. Sirohydrochlorin <=> Nickel-sirohydrochlorin. Sirohydrochlorin + Nickel(2+) <=> Nickel-sirohydrochlorin + 2 H+ (R11626, EC 4.99.1.11). Catalysed by sirohydrochlorin cobalto/nickelchelatase: Metvu_0528.
2. Nickel-sirohydrochlorin <=> Nickel-sirohydrochlorin a,c-diamide. Reaction R11627. No gene is listed for this step.
3. Nickel-sirohydrochlorin a,c-diamide <=> 15,17(3)-Seco-F430-17(3)-acid. ATP + Nickel-sirohydrochlorin a,c-diamide + 3 Reduced acceptor + H2O <=> ADP + Orthophosphate + 15,17(3)-Seco-F430-17(3)-acid + 3 Acceptor (R11628, EC 6.3.3.7). Catalysed by Ni-sirohydrochlorin a,c-diamide reductive cyclase subunit CfbD: Metvu_0736.
4. 15,17(3)-Seco-F430-17(3)-acid <=> Coenzyme F430. 15,17(3)-Seco-F430-17(3)-acid + ATP <=> Coenzyme F430 + ADP + Orthophosphate (R11629, EC 6.4.1.9). Catalysed by coenzyme F430 synthetase: Metvu_0835.

## Reaction sequence 52 (genes listed for only part of it)
1. 5-(2-Hydroxyethyl)-4-methylthiazole <=> 4-Methyl-5-(2-phosphooxyethyl)thiazole. Reaction R04448. No gene is listed for this step.
2. New starting compound: 4-Amino-5-hydroxymethyl-2-methylpyrimidine <=> 4-Amino-2-methyl-5-(phosphooxymethyl)pyrimidine. ATP + 4-Amino-5-hydroxymethyl-2-methylpyrimidine <=> ADP + 4-Amino-2-methyl-5-(phosphooxymethyl)pyrimidine (R03471, EC 2.7.1.49). Catalysed by hydroxymethylpyrimidine kinase / phosphomethylpyrimidine kinase / thiamine-phosphate diphosphorylase: Metvu_1681.
3. 4-Amino-2-methyl-5-(phosphooxymethyl)pyrimidine <=> 4-Amino-5-hydroxymethyl-2-methylpyrimidine diphosphate. Reaction R04509 (Metvu_1681), as in step 4 of reaction sequence 21.
4. 4-Amino-5-hydroxymethyl-2-methylpyrimidine diphosphate + 4-Methyl-5-(2-phosphooxyethyl)thiazole <=> Thiamin monophosphate. 4-Amino-5-hydroxymethyl-2-methylpyrimidine diphosphate + 4-Methyl-5-(2-phosphooxyethyl)thiazole <=> Diphosphate + Thiamin monophosphate (R03223, EC 2.5.1.3). Catalysed by hydroxymethylpyrimidine kinase / phosphomethylpyrimidine kinase / thiamine-phosphate diphosphorylase: Metvu_1681.

## Reaction sequence 53 (genes listed for only part of it)
1. D-Fructose 6-phosphate <=> D-Glucosamine 6-phosphate. Reaction R00768 (Metvu_0371), as in step 1 of reaction sequence 26.
2. D-Glucosamine 6-phosphate <=> D-Galactosamine 6-phosphate. Reaction R12220. No gene is listed for this step.
3. D-Galactosamine 6-phosphate <=> alpha-D-Galactosamine 1-phosphate. Reaction R12221. No gene is listed for this step.
4. alpha-D-Galactosamine 1-phosphate <=> N-Acetyl-alpha-D-galactosamine 1-phosphate. Acetyl-CoA + alpha-D-Galactosamine 1-phosphate <=> CoA + N-Acetyl-alpha-D-galactosamine 1-phosphate (R12242, EC 2.3.1.276). Catalysed by UDP-N-acetylglucosamine diphosphorylase / glucose-1-phosphate thymidylyltransferase / UDP-N-acetylgalactosamine diphosphorylase / glucosamine-1-phosphate N-acetyltransferase / galactosamine-1-phosphate N-acetyltransferase: Metvu_1273.
5. N-Acetyl-alpha-D-galactosamine 1-phosphate <=> UDP-N-acetyl-D-galactosamine. UTP + N-Acetyl-alpha-D-galactosamine 1-phosphate <=> Diphosphate + UDP-N-acetyl-D-galactosamine (R10183, EC 2.7.7.83). Catalysed by UDP-N-acetylglucosamine diphosphorylase / glucose-1-phosphate thymidylyltransferase / UDP-N-acetylgalactosamine diphosphorylase / glucosamine-1-phosphate N-acetyltransferase / galactosamine-1-phosphate N-acetyltransferase: Metvu_1273.

## Reaction sequence 54 (genes listed for only part of it)
1. 3-Phospho-D-glycerate <=> 3-Phosphonooxypyruvate. 3-Phospho-D-glycerate + NAD+ <=> 3-Phosphonooxypyruvate + NADH + H+ (R01513, EC 1.1.1.95). Catalysed by D-3-phosphoglycerate dehydrogenase / 2-oxoglutarate reductase: Metvu_1427.
2. 3-Phosphonooxypyruvate <=> O-Phospho-L-serine. Reaction R04173. No gene is listed for this step.
3. O-Phospho-L-serine <=> L-Serine. O-Phospho-L-serine + H2O <=> L-Serine + Orthophosphate (R00582, EC 3.1.3.3). Catalysed by phosphoserine phosphatase: Metvu_1678.

## Reaction sequence 55 (genes listed for only part of it)
1. L-Methionine <=> S-Adenosyl-L-methionine. Orthophosphate + Diphosphate + S-Adenosyl-L-methionine <=> ATP + L-Methionine + H2O (R00177, EC 2.5.1.6). Catalysed by S-adenosylmethionine synthetase: Metvu_1344.
2. S-Adenosyl-L-methionine <=> S-Adenosyl-L-homocysteine. S-Adenosyl-L-methionine + DNA cytosine <=> S-Adenosyl-L-homocysteine + 5-Methylcytosine in DNA (R04858, EC 2.1.1.37). Catalysed by DNA (cytosine-5)-methyltransferase 1: Metvu_0366, Metvu_1336.
3. S-Adenosyl-L-homocysteine <=> L-Homocysteine. Reaction R00192. No gene is listed for this step.
4. L-Serine + L-Homocysteine <=> L-Cystathionine. Reaction R01290. No gene is listed for this step.

## Reaction sequence 56 (genes listed for only part of it)
1. Sedoheptulose 7-phosphate <=> D-glycero-alpha-D-manno-Heptose 7-phosphate (R09769, EC 5.3.1.28). Catalysed by D-sedoheptulose 7-phosphate isomerase: Metvu_0054.
2. D-glycero-alpha-D-manno-Heptose 7-phosphate <=> D-glycero-alpha-D-manno-Heptose 1,7-bisphosphate. Reaction R09770. No gene is listed for this step.
3. D-glycero-alpha-D-manno-Heptose 1,7-bisphosphate <=> D-glycero-alpha-D-manno-Heptose 1-phosphate. D-glycero-alpha-D-manno-Heptose 1,7-bisphosphate + H2O <=> D-glycero-alpha-D-manno-Heptose 1-phosphate + Orthophosphate (R09771, EC 3.1.3.83). Catalysed by D-glycero-D-manno-heptose 1,7-bisphosphate phosphatase: Metvu_0058.
4. D-glycero-alpha-D-manno-Heptose 1-phosphate <=> GDP-D-glycero-alpha-D-manno-heptose. Reaction R09772. No gene is listed for this step.

## Reaction sequence 57 (genes listed for only part of it)
1. UDP-glucose <=> UDP-glucuronate. UDP-glucose + H2O + 2 NAD+ <=> UDP-glucuronate + 2 NADH + 2 H+ (R00286, EC 1.1.1.22). Catalysed by UDPglucose 6-dehydrogenase: Metvu_0061.
2. UDP-glucuronate <=> UDP-D-xylose. UDP-glucuronate <=> UDP-D-xylose + CO2 (R01384, EC 4.1.1.35). Catalysed by UDP-glucuronate decarboxylase: Metvu_0066.
3. UDP-D-xylose <=> UDP-L-arabinose. Reaction R01473. No gene is listed for this step.

## Further reactions
  3-Oxohexanoyl-CoA <=> Butanoyl-CoA + Acetyl-CoA. Acetyl-CoA + Butanoyl-CoA <=> CoA + 3-Oxohexanoyl-CoA (R01177, EC 2.3.1.9). Catalysed by acetyl-CoA C-acetyltransferase: Metvu_0550.
  Dolichyl phosphate <=> N-Acetyl-D-glucosaminyldiphosphodolichol. UDP-N-acetyl-alpha-D-glucosamine + Dolichyl phosphate <=> UMP + N-Acetyl-D-glucosaminyldiphosphodolichol (R05969, EC 2.7.8.15). Catalysed by UDP-N-acetylglucosamine--dolichyl-phosphate N-acetylglucosaminephosphotransferase: Metvu_1370.
  Pyruvate <=> Phosphoenolpyruvate. ATP + Pyruvate + H2O <=> AMP + Phosphoenolpyruvate + Orthophosphate (R00199, EC 2.7.9.2). Catalysed by pyruvate, water dikinase: Metvu_0945.
  7,8-Dihydroneopterin <=> 6-(Hydroxymethyl)-7,8-dihydropterin. 7,8-Dihydroneopterin <=> Glycolaldehyde + 6-(Hydroxymethyl)-7,8-dihydropterin (R03504, EC 4.1.2.25). Catalysed by dihydroneopterin aldolase: Metvu_0827.
  6-(Hydroxymethyl)-7,8-dihydropterin <=> 6-Hydroxymethyl-7,8-dihydropterin diphosphate. ATP + 6-(Hydroxymethyl)-7,8-dihydropterin <=> AMP + 6-Hydroxymethyl-7,8-dihydropterin diphosphate (R03503, EC 2.7.6.3). Catalysed by 2-amino-4-hydroxy-6-hydroxymethyldihydropteridine diphosphokinase: Metvu_1362.
  S-Methyl-5-thio-D-ribose 1-phosphate <=> S-Methyl-5-thio-D-ribulose 1-phosphate (R04420, EC 5.3.1.23). Catalysed by methylthioribose-1-phosphate isomerase: Metvu_1731.
  Glycine <=> L-Serine. 5,10-Methylenetetrahydrofolate + Glycine + H2O <=> Tetrahydrofolate + L-Serine (R00945, EC 2.1.2.1). Catalysed by glycine hydroxymethyltransferase: Metvu_0753.
  alpha-D-Glucose 6-phosphate <=> beta-D-Glucose 6-phosphate (R02739, EC 5.3.1.9). Catalysed by glucose-6-phosphate isomerase: Metvu_0785.
  L-Glutamate <=> L-Glutamyl-tRNA(Glu). tRNA(Glu) + L-Glutamate + ATP <=> L-Glutamyl-tRNA(Glu) + Diphosphate + AMP (R05578, EC 6.1.1.17). Catalysed by glutamyl-tRNA synthetase: Metvu_1350.
  Glycine <=> Ammonia. Glycine + Tetrahydrofolate + NAD+ <=> 5,10-Methylenetetrahydrofolate + Ammonia + CO2 + NADH + H+ (R01221, EC 1.4.1.27). Catalysed by dihydrolipoyl dehydrogenase: Metvu_1312.
  Adenylyl-[sulfur-carrier protein] <=> Thiocarboxy-[sulfur-carrier protein]. [Enzyme]-S-sulfanylcysteine + Adenylyl-[sulfur-carrier protein] + Reduced acceptor <=> AMP + Thiocarboxy-[sulfur-carrier protein] + [Enzyme]-cysteine + Acceptor (R07461, EC 2.8.1.4). Catalysed by tRNA uracil 4-sulfurtransferase: Metvu_1747.
  4-Hydroxy-3-polyprenylbenzoate <=> 2-Polyprenylphenol. 2-Polyprenylphenol + CO2 <=> 4-Hydroxy-3-polyprenylbenzoate (R04985, EC 4.1.1.98). Catalysed by flavin prenyltransferase: Metvu_0521.
  L-Homocysteine <=> L-Methionine. 5-Methyltetrahydropteroyltri-L-glutamate + L-Homocysteine <=> Tetrahydropteroyltri-L-glutamate + L-Methionine (R04405, EC 2.1.1.14). Catalysed by 5-methyltetrahydropteroyltriglutamate--homocysteine methyltransferase: Metvu_0915.
  Adenosyl cobyrinate a,c diamide <=> Adenosyl cobyrinate hexaamide. Adenosyl cobyrinate a,c diamide + 4 L-Glutamine + 4 ATP + 4 H2O <=> Adenosyl cobyrinate hexaamide + 4 L-Glutamate + 4 Orthophosphate + 4 ADP (R05225, EC 6.3.5.10). Catalysed by adenosylcobyric acid synthase: Metvu_0505.
  Adenosyl cobyrinate hexaamide <=> Adenosyl cobinamide. ATP + Adenosyl cobyrinate hexaamide + (R)-1-Aminopropan-2-ol <=> ADP + Orthophosphate + Adenosyl cobinamide (R07302, EC 6.3.1.10). Catalysed by adenosylcobinamide-phosphate synthase: Metvu_1201.
  Adenosyl cobyrinate hexaamide <=> Adenosyl cobinamide phosphate. Adenosyl cobyrinate hexaamide + D-1-Aminopropan-2-ol O-phosphate + ATP <=> Adenosyl cobinamide phosphate + ADP + Orthophosphate (R06529, EC 6.3.1.10). Catalysed by adenosylcobinamide-phosphate synthase: Metvu_1201.
  Adenosyl cobinamide phosphate <=> Adenosine-GDP-cobinamide. Adenosyl cobinamide phosphate + GTP <=> Adenosine-GDP-cobinamide + Diphosphate (R05222, EC 2.7.7.62). Catalysed by adenosylcobinamide-phosphate guanylyltransferase: Metvu_0931.
  Adenosine-GDP-cobinamide + alpha-Ribazole <=> Cobamide coenzyme. Cobamide coenzyme + GMP <=> Adenosine-GDP-cobinamide + alpha-Ribazole (R05223, EC 2.7.8.26). Catalysed by adenosylcobinamide-GDP ribazoletransferase: Metvu_0974.
  L-Leucine <=> 4-Methyl-2-oxopentanoate. L-Leucine + 2-Oxoglutarate <=> 4-Methyl-2-oxopentanoate + L-Glutamate (R01090, EC 2.6.1.42). Catalysed by branched-chain amino acid aminotransferase: Metvu_0605.
  Oxaloacetate <=> L-Aspartate. L-Aspartate + 2-Oxoglutarate <=> Oxaloacetate + L-Glutamate (R00355, EC 2.6.1.1). Catalysed by aspartate aminotransferase: Metvu_0670.
  N-Acetyl-L-citrulline <=> L-Citrulline. N-Acetyl-L-citrulline + H2O <=> Acetate + L-Citrulline (R09107, EC 3.5.1.16). Catalysed by acetylornithine deacetylase: Metvu_1142.
  Indoleglycerol phosphate <=> Indole. Indoleglycerol phosphate <=> Indole + D-Glyceraldehyde 3-phosphate (R02340, EC 4.2.1.20). Catalysed by tryptophan synthase alpha chain: Metvu_0896; tryptophan synthase beta chain: Metvu_0897.
  Nitrogen <=> Ammonia. 16 ATP + Nitrogen + 8 Reduced ferredoxin + 8 H+ + 16 H2O <=> 16 Orthophosphate + 16 ADP + 8 Oxidized ferredoxin + 2 Ammonia + Hydrogen (R05185, EC 1.18.6.1). Catalysed by nitrogenase molybdenum-iron protein alpha chain: Metvu_1084; nitrogenase iron protein NifH: Metvu_0884, Metvu_1081; nitrogenase molybdenum-iron protein beta chain: Metvu_1085.
  7,8-Dihydroneopterin 3'-triphosphate <=> 6-Carboxy-5,6,7,8-tetrahydropterin. 7,8-Dihydroneopterin 3'-triphosphate + H2O <=> 6-Carboxy-5,6,7,8-tetrahydropterin + Acetaldehyde + Triphosphate (R09959, EC 4.1.2.50). Catalysed by 6-pyruvoyltetrahydropterin/6-carboxytetrahydropterin synthase: Metvu_0676.
  6-Carboxy-5,6,7,8-tetrahydropterin <=> 7-Carboxy-7-carbaguanine. 6-Carboxy-5,6,7,8-tetrahydropterin <=> 7-Carboxy-7-carbaguanine + Ammonia (R10002, EC 4.3.99.3). Catalysed by 7-carboxy-7-deazaguanine synthase: Metvu_1112.
  7-Carboxy-7-carbaguanine <=> 7-Cyano-7-carbaguanine. 2 ATP + Ammonia + 7-Carboxy-7-carbaguanine <=> 2 AMP + 2 Diphosphate + 7-Cyano-7-carbaguanine (R09978, EC 6.3.4.20). Catalysed by 7-cyano-7-deazaguanine synthase: Metvu_1726.
  D-Glucose 1-phosphate <=> UDP-glucose. UTP + D-Glucose 1-phosphate <=> Diphosphate + UDP-glucose (R00289, EC 2.7.7.9). Catalysed by UTP--glucose-1-phosphate uridylyltransferase: Metvu_1410.
  Tetrahydrofolate + Acetyl-CoA <=> CO + 5-Methyltetrahydrofolate. Tetrahydrofolate + Acetyl-CoA <=> 5-Methyltetrahydrofolate + CoA + CO (R10243, EC 2.1.1.258, 2.3.1.169). Catalysed by acetyl-CoA decarbonylase/synthase, CODH/ACS complex subunit delta: Metvu_1052; acetyl-CoA decarbonylase/synthase, CODH/ACS complex subunit gamma: Metvu_1053.
  IMP <=> Inosine. IMP + H2O <=> Inosine + Orthophosphate (R01126, EC 3.1.3.5). Catalysed by 5'/3'-nucleotidase: Metvu_1067.
  AMP <=> Adenosine. AMP + H2O <=> Adenosine + Orthophosphate (R00183, EC 3.1.3.5). Catalysed by 5'/3'-nucleotidase: Metvu_1067.
  ADP-glucose <=> Amylose. ADP-glucose + Amylose <=> ADP + Amylose (R02421, EC 2.4.1.21). Catalysed by starch synthase: Metvu_0784.
  Pimelate <=> Pimeloyl-CoA. ATP + Pimelate + CoA <=> AMP + Diphosphate + Pimeloyl-CoA (R03209, EC 6.2.1.14). Catalysed by 6-carboxyhexanoate--CoA ligase: Metvu_0266.

Name of this pathway: Metabolic pathways - Methanocaldococcus vulcanius
KEGG pathway mvu01100
